One subsystem of Path2Models BMID000000141504, a genome-scale metabolic model of Francisella tularensis subsp. holarctica (strain OSU18): 3 reactions and 1 gene.
The model assigns no subsystems; reactions are grouped by the KEGG pathway of their KEGG reaction, so a group may be only a fragment of its pathway. Arrows are two-way because the pipeline did not curate directions.

- H2O + ceramide phosphate <=> N-acylsphingosine + phosphate in the intracellular. 3-sn-phosphatidate phosphohydrolase (EC 3.1.3.-, 3.1.3.4), encoded by FTH_1667.
- H2O + sphingosine 1-phosphate <=> sphingosine(1+) + phosphate in the intracellular. 3-sn-phosphatidate phosphohydrolase (EC 3.1.3.-, 3.1.3.4), encoded by FTH_1667.
- H2O + (2S,3R)-2-azaniumyl-3-hydroxyoctadecyl phosphate <=> sphinganine + phosphate in the intracellular. 3-sn-phosphatidate phosphohydrolase (EC 3.1.3.-, 3.1.3.4), encoded by FTH_1667.

Subsystem: Sphingolipid metabolism